combined_model (LewisLabUCSD/celegans_reconciliation): Reactions with no subsystem
Organism: an organism or community that the file does not name
2 reactions and 1 gene.

reaction | equation | compartment | EC | gene rule | PMID
OH transport | hydroxyl <-> | extracellular space | - | folt-1 | -
Biomass2 | 0.0203 AMP [cytosol] + 0.2 NAD+ [cytosol] + 0.2 NADH [cytosol] + 0.2 NADP+ [cytosol] + 0.2 NADPH [cytosol] + 2 CoA [cytosol] + 59.984 ATP [mitochondrion] + 0.042 L-Glutamine [cytosol] + 0.066 L-Glutamate [cytosol] + 0.053 Glycine [cytosol] + 0.081 L-Serine [cytosol] + 0.059 L-Threonine [cytosol] + 0.02 L-Cysteine [cytosol] + 0.2 5-Methyltetrahydrofolate [cytosol] + 0.026 L-Methionine [cytosol] + 0.2 5,6,7,8-Tetrahydrofolate [cytosol] + 0.2 S-Adenosyl-L-methionine [cytosol] + 0.20001 Spermidine [cytosol] + 0.20001 L-Carnitine [cytosol] + 0.049 L-Proline [cytosol] + 0.042 trans-4-Hydroxy-L-proline [cytosol] + 0.023 L-Histidine [cytosol] + 0.031 L-Tyrosine [cytosol] + 0.042 Acetoacetate [cytosol] + 0.20001 Dopamine [cytosol] + 0.046 L-Phenylalanine [cytosol] + 0.01 L-Tryptophan [cytosol] + 0.20001 Phosphatidylcholine [cytosol] + 0.20001 Choline [cytosol] + 0.0113 CMP [cytosol] + 0.042 Phosphatidylinositol [cytosol] + 0.20001 Cardiolipin [cytosol] + 0.20001 Hexadecanoate (n-C16:0) [cytosol] + 0.2 Malonyl-CoA [cytosol] + 0.0204 dAMP [cytosol] + 0.0113 GMP [cytosol] + 0.0113 dGMP [cytosol] + 0.0204 UMP [cytosol] + 0.0113 dCMP [cytosol] + 0.2 5,10-Methylenetetrahydrofolate [cytosol] + 0.0204 dTMP [cytosol] + 0.20001 UDP-N-acetyl-D-glucosamine [cytosol] + 0.042 Reduced glutathione [cytosol] + 0.042 Sphinganine 1-phosphate [cytosol] + 0.2 Pyridoxal 5-phosphate [cytosol] + 0.085 L-Leucine [cytosol] + 0.06 L-Isoleucine [cytosol] + 0.062 L-Lysine [cytosol] + 0.062 L-Valine [cytosol] + 0.04 Protoheme [cytosol] + 0.2 Thiamine diphosphate [cytosol] + 0.042 FAD [cytosol] + 0.042 molybdopterin [cytosol] + 0.20001 Serotonin [cytosol] + 0.20001 Adenosylcobalamin [cytosol] + 0.042 man5 [cytosol] + 0.042 octopamine [cytosol] + 0.20001 ubiquinol-9 [mitochondrion] + 0.048 L-asparagine [cytosol] + 0.052 L-arginine [cytosol] + 0.053 L-aspartate [cytosol] + 0.064 L-alanine [cytosol] + 0.20001 butyrate [cytosol] + 0.20001 cerotate [cytosol] + 0.2 Succinyl-CoA [cytosol] + 0.2 biotin [cytosol] + 0.042 glycogen [cytosol] -> 59.81 H+ [mitochondrion] + 59.81 ADP [mitochondrion] + 59.81 Phosphate [mitochondrion] | several | - | - | -